XR_LR (itsamit/BovineGut): Anthocyanin biosynthesis
Organism: an organism or community that the file does not name
6 reactions and 1 gene.
The model file names no subsystems; reactions are grouped by the subsystem or pathway that their identifiers have in BiGG, VMH, KEGG or MetaCyc, so a group may be only a fragment of its pathway.

1. hydroxycinnamoyl CoA anthocyanidin 3 5 diglucoside 5 O glucoside 6 O hydroxycinnamoyltransferase, EC 2.3.1.153
   4-Coumaroyl-CoA + Pelargonin ⇌ Pelargonidin 3-O-beta-D-glucoside 5-O-(6-coumaroyl-beta-D-glucoside) + CoA  (c0lr)
   Genes: fig|6666666.1104740.peg.2125

2. hydroxycinnamoyl CoA anthocyanidin 3 5 diglucoside 5 O glucoside 6 O hydroxycinnamoyltransferase, EC 2.3.1.153
   Caffeoyl-CoA + Cyanin ⇌ Cyanidin 3-glucoside 5-caffeoylglucoside + CoA  (c0lr)
   Genes: fig|6666666.1104740.peg.2125

3. hydroxycinnamoyl CoA anthocyanidin 3 5 diglucoside 5 O glucoside 6 O hydroxycinnamoyltransferase, EC 2.3.1.153
   Delphin + Caffeoyl-CoA ⇌ Delphinidin 3-glucoside 5-caffoyl-glucoside + CoA  (c0lr)
   Genes: fig|6666666.1104740.peg.2125

4. hydroxycinnamoyl CoA anthocyanidin 3 5 diglucoside 5 O glucoside 6 O hydroxycinnamoyltransferase, EC 2.3.1.153
   4-Coumaroyl-CoA + Delphin ⇌ Delphinidin 3-O-beta-D-glucoside 5-O-(6-coumaroyl-beta-D-glucoside) + CoA  (c0lr)
   Genes: fig|6666666.1104740.peg.2125

5. hydroxycinnamoyl CoA anthocyanidin 3 5 diglucoside 5 O glucoside 6 O hydroxycinnamoyltransferase, EC 2.3.1.153
   Caffeoyl-CoA + Pelargonin ⇌ Pelargonidin 3-glucoside 5-caffeoylglucoside + CoA  (c0lr)
   Genes: fig|6666666.1104740.peg.2125

6. hydroxycinnamoyl CoA anthocyanidin 3 5 diglucoside 5 O glucoside 6 O hydroxycinnamoyltransferase, EC 2.3.1.153
   4-Coumaroyl-CoA + Cyanin ⇌ Cyanidin 3-O-beta-D-glucoside 5-O-(6-coumaroyl-beta-D-glucoside) + CoA  (c0lr)
   Genes: fig|6666666.1104740.peg.2125